Glycerophospholipid metabolism in Saccharomyces cerevisiae S288C (part 3 of 4)
Subsystem of The Consensus Genome-Scale Metabolic Model of Yeast (vttresearch/Comp2GPR), a genome-scale metabolic model of Saccharomyces cerevisiae S288C. It holds 472 reactions and 33 genes.

222. MLCL (1-16:0, 2-18:1, 4-18:1):PC (1-18:1, 2-18:1) acyltransferase, mitochondrial membrane, EC 2.3.1.23
   monolysocardiolipin (1-16:0, 2-18:1, 4-18:1) + phosphatidylcholine (1-18:1, 2-18:1) <=> 1-acylglycerophosphocholine (18:1) + cardiolipin (1-16:0, 2-18:1, 3-18:1, 4-18:1)  (mitochondrial membrane)
   Genes: ALE1
   Evidence: PMID 22345606

223. MLCL (1-16:1, 2-18:1, 4-18:1):PC (1-18:1, 2-18:1) acyltransferase, mitochondrial membrane, EC 2.3.1.23
   monolysocardiolipin (1-16:1, 2-18:1, 4-18:1) + phosphatidylcholine (1-18:1, 2-18:1) <=> 1-acylglycerophosphocholine (18:1) + cardiolipin (1-16:1, 2-18:1, 3-18:1, 4-18:1)  (mitochondrial membrane)
   Genes: ALE1
   Evidence: PMID 22345606

224. lysoPC acyltransferase (1-18:1, 2-16:1), mitochondrial membrane
   1-acylglycerophosphocholine (18:1) + palmitoleoyl-CoA(4-) => phosphatidylcholine (1-18:1, 2-16:1) + CoA  (mitochondrial membrane)

225. lysoPC acyltransferase (1-18:1, 2-18:1), mitochondrial membrane
   1-acylglycerophosphocholine (18:1) + oleoyl-CoA => phosphatidylcholine (1-18:1, 2-18:1) + CoA  (mitochondrial membrane)

226. MLCL (1-16:1, 2-18:1, 4-18:1):PC (1-16:0, 2-18:1) acyltransferase, mitochondrial membrane, EC 2.3.1.23
   monolysocardiolipin (1-16:1, 2-18:1, 4-18:1) + phosphatidylcholine (1-16:0, 2-18:1) <=> 1-acylglycerophosphocholine (16:0) + cardiolipin (1-16:1, 2-18:1, 3-18:1, 4-18:1)  (mitochondrial membrane)
   Genes: ALE1
   Evidence: PMID 22345606

227. MLCL (1-16:0, 2-18:1, 4-18:1):PC (1-16:0, 2-18:1) acyltransferase, mitochondrial membrane, EC 2.3.1.23
   monolysocardiolipin (1-16:0, 2-18:1, 4-18:1) + phosphatidylcholine (1-16:0, 2-18:1) <=> 1-acylglycerophosphocholine (16:0) + cardiolipin (1-16:0, 2-18:1, 3-18:1, 4-18:1)  (mitochondrial membrane)
   Genes: ALE1
   Evidence: PMID 22345606

228. lysoPC acyltransferase (1-16:0, 2-16:1), mitochondrial membrane
   1-acylglycerophosphocholine (16:0) + palmitoleoyl-CoA(4-) => phosphatidylcholine (1-16:0, 2-16:1) + CoA  (mitochondrial membrane)

229. lysoPC acyltransferase (1-16:0, 2-18:1), mitochondrial membrane
   1-acylglycerophosphocholine (16:0) + oleoyl-CoA => phosphatidylcholine (1-16:0, 2-18:1) + CoA  (mitochondrial membrane)

230. MLCL (1-16:0, 2-18:1, 4-18:1):PC (1-16:1, 2-18:1) acyltransferase, mitochondrial membrane, EC 2.3.1.23
   monolysocardiolipin (1-16:0, 2-18:1, 4-18:1) + phosphatidylcholine (1-16:1, 2-18:1) <=> 1-acylglycerophosphocholine (16:1) + cardiolipin (1-16:0, 2-18:1, 3-18:1, 4-18:1)  (mitochondrial membrane)
   Genes: ALE1
   Evidence: PMID 22345606

231. MLCL (1-16:1, 2-18:1, 4-18:1):PC (1-16:1, 2-18:1) acyltransferase, mitochondrial membrane, EC 2.3.1.23
   monolysocardiolipin (1-16:1, 2-18:1, 4-18:1) + phosphatidylcholine (1-16:1, 2-18:1) <=> 1-acylglycerophosphocholine (16:1) + cardiolipin (1-16:1, 2-18:1, 3-18:1, 4-18:1)  (mitochondrial membrane)
   Genes: ALE1
   Evidence: PMID 22345606

232. lysoPC acyltransferase (1-16:1, 2-16:1), mitochondrial membrane
   1-acylglycerophosphocholine (16:1) + palmitoleoyl-CoA(4-) => phosphatidylcholine (1-16:1, 2-16:1) + CoA  (mitochondrial membrane)

233. lysoPC acyltransferase (1-16:1, 2-18:1), mitochondrial membrane
   1-acylglycerophosphocholine (16:1) + oleoyl-CoA => phosphatidylcholine (1-16:1, 2-18:1) + CoA  (mitochondrial membrane)

234. MLCL (1-16:1, 2-18:1, 4-18:1):PC (1-18:0, 2-18:1) acyltransferase, mitochondrial membrane, EC 2.3.1.23
   monolysocardiolipin (1-16:1, 2-18:1, 4-18:1) + phosphatidylcholine (1-18:0, 2-18:1) <=> 1-acylglycerophosphocholine (18:0) + cardiolipin (1-16:1, 2-18:1, 3-18:1, 4-18:1)  (mitochondrial membrane)
   Genes: ALE1
   Evidence: PMID 22345606

235. MLCL (1-16:0, 2-18:1, 4-18:1):PC (1-18:0, 2-18:1) acyltransferase, mitochondrial membrane, EC 2.3.1.23
   monolysocardiolipin (1-16:0, 2-18:1, 4-18:1) + phosphatidylcholine (1-18:0, 2-18:1) <=> 1-acylglycerophosphocholine (18:0) + cardiolipin (1-16:0, 2-18:1, 3-18:1, 4-18:1)  (mitochondrial membrane)
   Genes: ALE1
   Evidence: PMID 22345606

236. lysoPC acyltransferase (1-18:0, 2-16:1), mitochondrial membrane
   1-acylglycerophosphocholine (18:0) + palmitoleoyl-CoA(4-) => phosphatidylcholine (1-18:0, 2-16:1) + CoA  (mitochondrial membrane)

237. lysoPC acyltransferase (1-18:0, 2-18:1), mitochondrial membrane
   1-acylglycerophosphocholine (18:0) + oleoyl-CoA => phosphatidylcholine (1-18:0, 2-18:1) + CoA  (mitochondrial membrane)

238. CL (1-16:0, 2-16:1, 3-16:0, 4-16:1) phospholipase (3-position), mitochondrial membrane, EC 3.5.1.-
   H2O + cardiolipin (1-16:0, 2-16:1, 3-16:0, 4-16:1) => H+ + palmitate + monolysocardiolipin (1-16:0, 2-16:1, 4-16:1)  (mitochondrial membrane)
   Genes: CLD1
   Evidence: PMID 22345606

239. CL synthase (1-16:1, 2-16:1, 3-16:0, 4-16:1), mitochondrial membrane, EC 2.7.8.41
   CDP-diacylglycerol (1-16:1, 2-16:1) + phosphatidylglycerol (1-16:0, 2-16:1) => 2 H+ + CMP + cardiolipin (1-16:1, 2-16:1, 3-16:0, 4-16:1)  (mitochondrial membrane)
   Genes: CRD1
   Evidence: PMID 22345606
   Note: model.S(1588,1246) curated (PR #222)

240. CL synthase (1-18:0, 2-16:1, 3-16:0, 4-16:1), mitochondrial membrane, EC 2.7.8.41
   CDP-diacylglycerol (1-18:0, 2-16:1) + phosphatidylglycerol (1-16:0, 2-16:1) => 2 H+ + CMP + cardiolipin (1-18:0, 2-16:1, 3-16:0, 4-16:1)  (mitochondrial membrane)
   Genes: CRD1
   Evidence: PMID 22345606
   Note: model.S(1588,1252) curated (PR #222)

241. CL (1-18:0, 2-16:1, 3-16:0, 4-16:1) phospholipase (1-position), mitochondrial membrane, EC 3.5.1.-
   H2O + cardiolipin (1-18:0, 2-16:1, 3-16:0, 4-16:1) => H+ + monolysocardiolipin (2-16:1, 3-16:0, 4-16:1) + stearate  (mitochondrial membrane)
   Genes: CLD1
   Evidence: PMID 22345606

242. CL (1-18:0, 2-16:1, 3-16:0, 4-16:1) phospholipase (3-position), mitochondrial membrane, EC 3.5.1.-
   H2O + cardiolipin (1-18:0, 2-16:1, 3-16:0, 4-16:1) => H+ + palmitate + monolysocardiolipin (1-18:0, 2-16:1, 4-16:1)  (mitochondrial membrane)
   Genes: CLD1
   Evidence: PMID 22345606

243. CL synthase (1-18:1, 2-16:1, 3-16:0, 4-16:1), mitochondrial membrane, EC 2.7.8.41
   CDP-diacylglycerol (1-18:1, 2-16:1) + phosphatidylglycerol (1-16:0, 2-16:1) => 2 H+ + CMP + cardiolipin (1-18:1, 2-16:1, 3-16:0, 4-16:1)  (mitochondrial membrane)
   Genes: CRD1
   Evidence: PMID 22345606
   Note: model.S(1588,1258) curated (PR #222)

244. CL synthase (1-16:0, 2-18:1, 3-16:0, 4-16:1), mitochondrial membrane, EC 2.7.8.41
   CDP-diacylglycerol (1-16:0, 2-18:1) + phosphatidylglycerol (1-16:0, 2-16:1) => 2 H+ + CMP + cardiolipin (1-16:0, 2-18:1, 3-16:0, 4-16:1)  (mitochondrial membrane)
   Genes: CRD1
   Evidence: PMID 22345606
   Note: model.S(1588,1264) curated (PR #222)

245. CL (1-16:0, 2-18:1, 3-16:0, 4-16:1) phospholipase (1-position), mitochondrial membrane, EC 3.5.1.-
   H2O + cardiolipin (1-16:0, 2-18:1, 3-16:0, 4-16:1) => H+ + palmitate + monolysocardiolipin (2-18:1, 3-16:0, 4-16:1)  (mitochondrial membrane)
   Genes: CLD1
   Evidence: PMID 22345606

246. CL (1-16:0, 2-18:1, 3-16:0, 4-16:1) phospholipase (3-position), mitochondrial membrane, EC 3.5.1.-
   H2O + cardiolipin (1-16:0, 2-18:1, 3-16:0, 4-16:1) => H+ + palmitate + monolysocardiolipin (1-16:0, 2-18:1, 4-16:1)  (mitochondrial membrane)
   Genes: CLD1
   Evidence: PMID 22345606

247. CL synthase (1-16:1, 2-18:1, 3-16:0, 4-16:1), mitochondrial membrane, EC 2.7.8.41
   CDP-diacylglycerol (1-16:1, 2-18:1) + phosphatidylglycerol (1-16:0, 2-16:1) => 2 H+ + CMP + cardiolipin (1-16:1, 2-18:1, 3-16:0, 4-16:1)  (mitochondrial membrane)
   Genes: CRD1
   Evidence: PMID 22345606
   Note: model.S(1588,1270) curated (PR #222)

248. PG phospholipase C (1-16:0, 2-16:1), mitochondrial membrane, EC 3.1.4.-
   H2O + phosphatidylglycerol (1-16:0, 2-16:1) => 2 H+ + glycerol 3-phosphate + diglyceride (1-16:0, 2-16:1)  (mitochondrial membrane)
   Genes: PGC1
   Evidence: PMID 22345606
   Note: model.S(1588,1772) curated (PR #222)

249. phosphatidylglycerolphosphate synthase (1-16:1, 2-16:1), mitochondrial membrane, EC 2.7.8.5
   CDP-diacylglycerol (1-16:1, 2-16:1) + glycerol 3-phosphate => CMP + 3-(3-sn-phosphatidyl)-sn-glycerol 1-phosphate (1-16:1, 2-16:1)  (mitochondrial membrane)
   Genes: PGS1
   Evidence: PMID 22345606
   Note: model.S(1588,1229) curated (PR #222)

250. PGP phosphatase (1-16:1, 2-16:1), mitochondrial membrane, EC 3.1.3.27
   3-(3-sn-phosphatidyl)-sn-glycerol 1-phosphate (1-16:1, 2-16:1) + H2O => 2 H+ + phosphate + phosphatidylglycerol (1-16:1, 2-16:1)  (mitochondrial membrane)
   Genes: GEP4
   Evidence: PMID 22345606
   Note: model.S(1588,1235) curated (PR #222)

251. CL synthase (1-16:0, 2-16:1, 3-16:1, 4-16:1), mitochondrial membrane, EC 2.7.8.41
   CDP-diacylglycerol (1-16:0, 2-16:1) + phosphatidylglycerol (1-16:1, 2-16:1) => 2 H+ + CMP + cardiolipin (1-16:0, 2-16:1, 3-16:1, 4-16:1)  (mitochondrial membrane)
   Genes: CRD1
   Evidence: PMID 22345606
   Note: model.S(1588,1241) curated (PR #222)

252. CL synthase (1-16:1, 2-16:1, 3-16:1, 4-16:1), mitochondrial membrane, EC 2.7.8.41
   CDP-diacylglycerol (1-16:1, 2-16:1) + phosphatidylglycerol (1-16:1, 2-16:1) => 2 H+ + CMP + cardiolipin (1-16:1, 2-16:1, 3-16:1, 4-16:1)  (mitochondrial membrane)
   Genes: CRD1
   Evidence: PMID 22345606
   Note: model.S(1588,1247) curated (PR #222)

253. CL synthase (1-18:0, 2-16:1, 3-16:1, 4-16:1), mitochondrial membrane, EC 2.7.8.41
   CDP-diacylglycerol (1-18:0, 2-16:1) + phosphatidylglycerol (1-16:1, 2-16:1) => 2 H+ + CMP + cardiolipin (1-18:0, 2-16:1, 3-16:1, 4-16:1)  (mitochondrial membrane)
   Genes: CRD1
   Evidence: PMID 22345606
   Note: model.S(1588,1253) curated (PR #222)

254. CL synthase (1-18:1, 2-16:1, 3-16:1, 4-16:1), mitochondrial membrane, EC 2.7.8.41
   CDP-diacylglycerol (1-18:1, 2-16:1) + phosphatidylglycerol (1-16:1, 2-16:1) => 2 H+ + CMP + cardiolipin (1-18:1, 2-16:1, 3-16:1, 4-16:1)  (mitochondrial membrane)
   Genes: CRD1
   Evidence: PMID 22345606
   Note: model.S(1588,1259) curated (PR #222)

255. CL synthase (1-16:0, 2-18:1, 3-16:1, 4-16:1), mitochondrial membrane, EC 2.7.8.41
   CDP-diacylglycerol (1-16:0, 2-18:1) + phosphatidylglycerol (1-16:1, 2-16:1) => 2 H+ + CMP + cardiolipin (1-16:0, 2-18:1, 3-16:1, 4-16:1)  (mitochondrial membrane)
   Genes: CRD1
   Evidence: PMID 22345606
   Note: model.S(1588,1265) curated (PR #222)

256. CL synthase (1-16:1, 2-18:1, 3-16:1, 4-16:1), mitochondrial membrane, EC 2.7.8.41
   CDP-diacylglycerol (1-16:1, 2-18:1) + phosphatidylglycerol (1-16:1, 2-16:1) => 2 H+ + CMP + cardiolipin (1-16:1, 2-18:1, 3-16:1, 4-16:1)  (mitochondrial membrane)
   Genes: CRD1
   Evidence: PMID 22345606
   Note: model.S(1588,1271) curated (PR #222)

257. PG phospholipase C (1-16:1, 2-16:1), mitochondrial membrane, EC 3.1.4.-
   H2O + phosphatidylglycerol (1-16:1, 2-16:1) => 2 H+ + glycerol 3-phosphate + diglyceride (1-16:1, 2-16:1)  (mitochondrial membrane)
   Genes: PGC1
   Evidence: PMID 22345606
   Note: model.S(1588,1773) curated (PR #222)

258. phosphatidylglycerolphosphate synthase (1-18:0, 2-16:1), mitochondrial membrane, EC 2.7.8.5
   CDP-diacylglycerol (1-18:0, 2-16:1) + glycerol 3-phosphate => CMP + 3-(3-sn-phosphatidyl)-sn-glycerol 1-phosphate (1-18:0, 2-16:1)  (mitochondrial membrane)
   Genes: PGS1
   Evidence: PMID 22345606
   Note: model.S(1588,1230) curated (PR #222)

259. PGP phosphatase (1-18:0, 2-16:1), mitochondrial membrane, EC 3.1.3.27
   3-(3-sn-phosphatidyl)-sn-glycerol 1-phosphate (1-18:0, 2-16:1) + H2O => 2 H+ + phosphate + phosphatidylglycerol (1-18:0, 2-16:1)  (mitochondrial membrane)
   Genes: GEP4
   Evidence: PMID 22345606
   Note: model.S(1588,1236) curated (PR #222)

260. CL synthase (1-16:0, 2-16:1, 3-18:0, 4-16:1), mitochondrial membrane, EC 2.7.8.41
   CDP-diacylglycerol (1-16:0, 2-16:1) + phosphatidylglycerol (1-18:0, 2-16:1) => 2 H+ + CMP + cardiolipin (1-16:0, 2-16:1, 3-18:0, 4-16:1)  (mitochondrial membrane)
   Genes: CRD1
   Evidence: PMID 22345606
   Note: model.S(1588,1242) curated (PR #222)

261. CL (1-16:0, 2-16:1, 3-18:0, 4-16:1) phospholipase (1-position), mitochondrial membrane, EC 3.5.1.-
   H2O + cardiolipin (1-16:0, 2-16:1, 3-18:0, 4-16:1) => H+ + palmitate + monolysocardiolipin (2-16:1, 3-18:0, 4-16:1)  (mitochondrial membrane)
   Genes: CLD1
   Evidence: PMID 22345606

262. CL (1-16:0, 2-16:1, 3-18:0, 4-16:1) phospholipase (3-position), mitochondrial membrane, EC 3.5.1.-
   H2O + cardiolipin (1-16:0, 2-16:1, 3-18:0, 4-16:1) => H+ + stearate + monolysocardiolipin (1-16:0, 2-16:1, 4-16:1)  (mitochondrial membrane)
   Genes: CLD1
   Evidence: PMID 22345606

263. CL synthase (1-16:1, 2-16:1, 3-18:0, 4-16:1), mitochondrial membrane, EC 2.7.8.41
   CDP-diacylglycerol (1-16:1, 2-16:1) + phosphatidylglycerol (1-18:0, 2-16:1) => 2 H+ + CMP + cardiolipin (1-16:1, 2-16:1, 3-18:0, 4-16:1)  (mitochondrial membrane)
   Genes: CRD1
   Evidence: PMID 22345606
   Note: model.S(1588,1248) curated (PR #222)

264. CL synthase (1-18:0, 2-16:1, 3-18:0, 4-16:1), mitochondrial membrane, EC 2.7.8.41
   CDP-diacylglycerol (1-18:0, 2-16:1) + phosphatidylglycerol (1-18:0, 2-16:1) => 2 H+ + CMP + cardiolipin (1-18:0, 2-16:1, 3-18:0, 4-16:1)  (mitochondrial membrane)
   Genes: CRD1
   Evidence: PMID 22345606
   Note: model.S(1588,1254) curated (PR #222)

265. CL (1-18:0, 2-16:1, 3-18:0, 4-16:1) phospholipase (1-position), mitochondrial membrane, EC 3.5.1.-
   H2O + cardiolipin (1-18:0, 2-16:1, 3-18:0, 4-16:1) => H+ + monolysocardiolipin (2-16:1, 3-18:0, 4-16:1) + stearate  (mitochondrial membrane)
   Genes: CLD1
   Evidence: PMID 22345606

266. CL (1-18:0, 2-16:1, 3-18:0, 4-16:1) phospholipase (3-position), mitochondrial membrane, EC 3.5.1.-
   H2O + cardiolipin (1-18:0, 2-16:1, 3-18:0, 4-16:1) => H+ + stearate + monolysocardiolipin (1-18:0, 2-16:1, 4-16:1)  (mitochondrial membrane)
   Genes: CLD1
   Evidence: PMID 22345606

267. CL synthase (1-18:1, 2-16:1, 3-18:0, 4-16:1), mitochondrial membrane, EC 2.7.8.41
   CDP-diacylglycerol (1-18:1, 2-16:1) + phosphatidylglycerol (1-18:0, 2-16:1) => 2 H+ + CMP + cardiolipin (1-18:1, 2-16:1, 3-18:0, 4-16:1)  (mitochondrial membrane)
   Genes: CRD1
   Evidence: PMID 22345606
   Note: model.S(1588,1260) curated (PR #222)

268. CL synthase (1-16:0, 2-18:1, 3-18:0, 4-16:1), mitochondrial membrane, EC 2.7.8.41
   CDP-diacylglycerol (1-16:0, 2-18:1) + phosphatidylglycerol (1-18:0, 2-16:1) => 2 H+ + CMP + cardiolipin (1-16:0, 2-18:1, 3-18:0, 4-16:1)  (mitochondrial membrane)
   Genes: CRD1
   Evidence: PMID 22345606
   Note: model.S(1588,1266) curated (PR #222)

269. CL (1-16:0, 2-18:1, 3-18:0, 4-16:1) phospholipase (1-position), mitochondrial membrane, EC 3.5.1.-
   H2O + cardiolipin (1-16:0, 2-18:1, 3-18:0, 4-16:1) => H+ + palmitate + monolysocardiolipin (2-18:1, 3-18:0, 4-16:1)  (mitochondrial membrane)
   Genes: CLD1
   Evidence: PMID 22345606

270. CL (1-16:0, 2-18:1, 3-18:0, 4-16:1) phospholipase (3-position), mitochondrial membrane, EC 3.5.1.-
   H2O + cardiolipin (1-16:0, 2-18:1, 3-18:0, 4-16:1) => H+ + stearate + monolysocardiolipin (1-16:0, 2-18:1, 4-16:1)  (mitochondrial membrane)
   Genes: CLD1
   Evidence: PMID 22345606

271. CL synthase (1-16:1, 2-18:1, 3-18:0, 4-16:1), mitochondrial membrane, EC 2.7.8.41
   CDP-diacylglycerol (1-16:1, 2-18:1) + phosphatidylglycerol (1-18:0, 2-16:1) => 2 H+ + CMP + cardiolipin (1-16:1, 2-18:1, 3-18:0, 4-16:1)  (mitochondrial membrane)
   Genes: CRD1
   Evidence: PMID 22345606
   Note: model.S(1588,1272) curated (PR #222)

272. PG phospholipase C (1-18:0, 2-16:1), mitochondrial membrane, EC 3.1.4.-
   H2O + phosphatidylglycerol (1-18:0, 2-16:1) => 2 H+ + glycerol 3-phosphate + diglyceride (1-18:0, 2-16:1)  (mitochondrial membrane)
   Genes: PGC1
   Evidence: PMID 22345606
   Note: model.S(1588,1774) curated (PR #222)

273. phosphatidylglycerolphosphate synthase (1-18:1, 2-16:1), mitochondrial membrane, EC 2.7.8.5
   CDP-diacylglycerol (1-18:1, 2-16:1) + glycerol 3-phosphate => CMP + 3-(3-sn-phosphatidyl)-sn-glycerol 1-phosphate (1-18:1, 2-16:1)  (mitochondrial membrane)
   Genes: PGS1
   Evidence: PMID 22345606
   Note: model.S(1588,1231) curated (PR #222)

274. PGP phosphatase (1-18:1, 2-16:1), mitochondrial membrane, EC 3.1.3.27
   3-(3-sn-phosphatidyl)-sn-glycerol 1-phosphate (1-18:1, 2-16:1) + H2O => 2 H+ + phosphate + phosphatidylglycerol (1-18:1, 2-16:1)  (mitochondrial membrane)
   Genes: GEP4
   Evidence: PMID 22345606
   Note: model.S(1588,1237) curated (PR #222)

275. CL synthase (1-16:0, 2-16:1, 3-18:1, 4-16:1), mitochondrial membrane, EC 2.7.8.41
   CDP-diacylglycerol (1-16:0, 2-16:1) + phosphatidylglycerol (1-18:1, 2-16:1) => 2 H+ + CMP + cardiolipin (1-16:0, 2-16:1, 3-18:1, 4-16:1)  (mitochondrial membrane)
   Genes: CRD1
   Evidence: PMID 22345606
   Note: model.S(1588,1243) curated (PR #222)

276. CL synthase (1-16:1, 2-16:1, 3-18:1, 4-16:1), mitochondrial membrane, EC 2.7.8.41
   CDP-diacylglycerol (1-16:1, 2-16:1) + phosphatidylglycerol (1-18:1, 2-16:1) => 2 H+ + CMP + cardiolipin (1-16:1, 2-16:1, 3-18:1, 4-16:1)  (mitochondrial membrane)
   Genes: CRD1
   Evidence: PMID 22345606
   Note: model.S(1588,1249) curated (PR #222)

277. CL synthase (1-18:0, 2-16:1, 3-18:1, 4-16:1), mitochondrial membrane, EC 2.7.8.41
   CDP-diacylglycerol (1-18:0, 2-16:1) + phosphatidylglycerol (1-18:1, 2-16:1) => 2 H+ + CMP + cardiolipin (1-18:0, 2-16:1, 3-18:1, 4-16:1)  (mitochondrial membrane)
   Genes: CRD1
   Evidence: PMID 22345606
   Note: model.S(1588,1255) curated (PR #222)

278. CL synthase (1-18:1, 2-16:1, 3-18:1, 4-16:1), mitochondrial membrane, EC 2.7.8.41
   CDP-diacylglycerol (1-18:1, 2-16:1) + phosphatidylglycerol (1-18:1, 2-16:1) => 2 H+ + CMP + cardiolipin (1-18:1, 2-16:1, 3-18:1, 4-16:1)  (mitochondrial membrane)
   Genes: CRD1
   Evidence: PMID 22345606
   Note: model.S(1588,1261) curated (PR #222)

279. CL synthase (1-16:0, 2-18:1, 3-18:1, 4-16:1), mitochondrial membrane, EC 2.7.8.41
   CDP-diacylglycerol (1-16:0, 2-18:1) + phosphatidylglycerol (1-18:1, 2-16:1) => 2 H+ + CMP + cardiolipin (1-16:0, 2-18:1, 3-18:1, 4-16:1)  (mitochondrial membrane)
   Genes: CRD1
   Evidence: PMID 22345606
   Note: model.S(1588,1267) curated (PR #222)

280. CL synthase (1-16:1, 2-18:1, 3-18:1, 4-16:1), mitochondrial membrane, EC 2.7.8.41
   CDP-diacylglycerol (1-16:1, 2-18:1) + phosphatidylglycerol (1-18:1, 2-16:1) => 2 H+ + CMP + cardiolipin (1-16:1, 2-18:1, 3-18:1, 4-16:1)  (mitochondrial membrane)
   Genes: CRD1
   Evidence: PMID 22345606
   Note: model.S(1588,1273) curated (PR #222)

281. PG phospholipase C (1-18:1, 2-16:1), mitochondrial membrane, EC 3.1.4.-
   H2O + phosphatidylglycerol (1-18:1, 2-16:1) => 2 H+ + glycerol 3-phosphate + diglyceride (1-18:1, 2-16:1)  (mitochondrial membrane)
   Genes: PGC1
   Evidence: PMID 22345606
   Note: model.S(1588,1775) curated (PR #222)

282. phosphatidylglycerolphosphate synthase (1-16:0, 2-18:1), mitochondrial membrane, EC 2.7.8.5
   CDP-diacylglycerol (1-16:0, 2-18:1) + glycerol 3-phosphate => CMP + 3-(3-sn-phosphatidyl)-sn-glycerol 1-phosphate (1-16:0, 2-18:1)  (mitochondrial membrane)
   Genes: PGS1
   Evidence: PMID 22345606
   Note: model.S(1588,1232) curated (PR #222)

283. PGP phosphatase (1-16:0, 2-18:1), mitochondrial membrane, EC 3.1.3.27
   3-(3-sn-phosphatidyl)-sn-glycerol 1-phosphate (1-16:0, 2-18:1) + H2O => 2 H+ + phosphate + phosphatidylglycerol (1-16:0, 2-18:1)  (mitochondrial membrane)
   Genes: GEP4
   Evidence: PMID 22345606
   Note: model.S(1588,1238) curated (PR #222)

284. CL synthase (1-16:0, 2-16:1, 3-16:0, 4-18:1), mitochondrial membrane, EC 2.7.8.41
   CDP-diacylglycerol (1-16:0, 2-16:1) + phosphatidylglycerol (1-16:0, 2-18:1) => 2 H+ + CMP + cardiolipin (1-16:0, 2-16:1, 3-16:0, 4-18:1)  (mitochondrial membrane)
   Genes: CRD1
   Evidence: PMID 22345606
   Note: model.S(1588,1244) curated (PR #222)

285. CL (1-16:0, 2-16:1, 3-16:0, 4-18:1) phospholipase (1-position), mitochondrial membrane, EC 3.5.1.-
   H2O + cardiolipin (1-16:0, 2-16:1, 3-16:0, 4-18:1) => H+ + palmitate + monolysocardiolipin (2-16:1, 3-16:0, 4-18:1)  (mitochondrial membrane)
   Genes: CLD1
   Evidence: PMID 22345606

286. CL (1-16:0, 2-16:1, 3-16:0, 4-18:1) phospholipase (3-position), mitochondrial membrane, EC 3.5.1.-
   H2O + cardiolipin (1-16:0, 2-16:1, 3-16:0, 4-18:1) => H+ + palmitate + monolysocardiolipin (1-16:0, 2-16:1, 4-18:1)  (mitochondrial membrane)
   Genes: CLD1
   Evidence: PMID 22345606

287. CL synthase (1-16:1, 2-16:1, 3-16:0, 4-18:1), mitochondrial membrane, EC 2.7.8.41
   CDP-diacylglycerol (1-16:1, 2-16:1) + phosphatidylglycerol (1-16:0, 2-18:1) => 2 H+ + CMP + cardiolipin (1-16:1, 2-16:1, 3-16:0, 4-18:1)  (mitochondrial membrane)
   Genes: CRD1
   Evidence: PMID 22345606
   Note: model.S(1588,1250) curated (PR #222)

288. CL synthase (1-18:0, 2-16:1, 3-16:0, 4-18:1), mitochondrial membrane, EC 2.7.8.41
   CDP-diacylglycerol (1-18:0, 2-16:1) + phosphatidylglycerol (1-16:0, 2-18:1) => 2 H+ + CMP + cardiolipin (1-18:0, 2-16:1, 3-16:0, 4-18:1)  (mitochondrial membrane)
   Genes: CRD1
   Evidence: PMID 22345606
   Note: model.S(1588,1256) curated (PR #222)

289. CL (1-18:0, 2-16:1, 3-16:0, 4-18:1) phospholipase (1-position), mitochondrial membrane, EC 3.5.1.-
   H2O + cardiolipin (1-18:0, 2-16:1, 3-16:0, 4-18:1) => H+ + monolysocardiolipin (2-16:1, 3-16:0, 4-18:1) + stearate  (mitochondrial membrane)
   Genes: CLD1
   Evidence: PMID 22345606

290. CL (1-18:0, 2-16:1, 3-16:0, 4-18:1) phospholipase (3-position), mitochondrial membrane, EC 3.5.1.-
   H2O + cardiolipin (1-18:0, 2-16:1, 3-16:0, 4-18:1) => H+ + palmitate + monolysocardiolipin (1-18:0, 2-16:1, 4-18:1)  (mitochondrial membrane)
   Genes: CLD1
   Evidence: PMID 22345606

291. CL synthase (1-18:1, 2-16:1, 3-16:0, 4-18:1), mitochondrial membrane, EC 2.7.8.41
   CDP-diacylglycerol (1-18:1, 2-16:1) + phosphatidylglycerol (1-16:0, 2-18:1) => 2 H+ + CMP + cardiolipin (1-18:1, 2-16:1, 3-16:0, 4-18:1)  (mitochondrial membrane)
   Genes: CRD1
   Evidence: PMID 22345606
   Note: model.S(1588,1262) curated (PR #222)

292. CL synthase (1-16:0, 2-18:1, 3-16:0, 4-18:1), mitochondrial membrane, EC 2.7.8.41
   CDP-diacylglycerol (1-16:0, 2-18:1) + phosphatidylglycerol (1-16:0, 2-18:1) => 2 H+ + CMP + cardiolipin (1-16:0, 2-18:1, 3-16:0, 4-18:1)  (mitochondrial membrane)
   Genes: CRD1
   Evidence: PMID 22345606
   Note: model.S(1588,1268) curated (PR #222)

293. CL (1-16:0, 2-18:1, 3-16:0, 4-18:1) phospholipase (1-position), mitochondrial membrane, EC 3.5.1.-
   H2O + cardiolipin (1-16:0, 2-18:1, 3-16:0, 4-18:1) => H+ + palmitate + monolysocardiolipin (2-18:1, 3-16:0, 4-18:1)  (mitochondrial membrane)
   Genes: CLD1
   Evidence: PMID 22345606

294. CL (1-16:0, 2-18:1, 3-16:0, 4-18:1) phospholipase (3-position), mitochondrial membrane, EC 3.5.1.-
   H2O + cardiolipin (1-16:0, 2-18:1, 3-16:0, 4-18:1) => H+ + palmitate + monolysocardiolipin (1-16:0, 2-18:1, 4-18:1)  (mitochondrial membrane)
   Genes: CLD1
   Evidence: PMID 22345606

295. CL synthase (1-16:1, 2-18:1, 3-16:0, 4-18:1), mitochondrial membrane, EC 2.7.8.41
   CDP-diacylglycerol (1-16:1, 2-18:1) + phosphatidylglycerol (1-16:0, 2-18:1) => 2 H+ + CMP + cardiolipin (1-16:1, 2-18:1, 3-16:0, 4-18:1)  (mitochondrial membrane)
   Genes: CRD1
   Evidence: PMID 22345606
   Note: model.S(1588,1274) curated (PR #222)

296. PG phospholipase C (1-16:0, 2-18:1), mitochondrial membrane, EC 3.1.4.-
   H2O + phosphatidylglycerol (1-16:0, 2-18:1) => 2 H+ + glycerol 3-phosphate + diglyceride (1-16:0, 2-18:1)  (mitochondrial membrane)
   Genes: PGC1
   Evidence: PMID 22345606
   Note: model.S(1588,1776) curated (PR #222)

297. phosphatidylglycerolphosphate synthase (1-16:1, 2-18:1), mitochondrial membrane, EC 2.7.8.5
   CDP-diacylglycerol (1-16:1, 2-18:1) + glycerol 3-phosphate => CMP + 3-(3-sn-phosphatidyl)-sn-glycerol 1-phosphate (1-16:1, 2-18:1)  (mitochondrial membrane)
   Genes: PGS1
   Evidence: PMID 22345606
   Note: model.S(1588,1233) curated (PR #222)

298. PGP phosphatase (1-16:1, 2-18:1), mitochondrial membrane, EC 3.1.3.27
   3-(3-sn-phosphatidyl)-sn-glycerol 1-phosphate (1-16:1, 2-18:1) + H2O => 2 H+ + phosphate + phosphatidylglycerol (1-16:1, 2-18:1)  (mitochondrial membrane)
   Genes: GEP4
   Evidence: PMID 22345606
   Note: model.S(1588,1239) curated (PR #222)

299. CL synthase (1-16:0, 2-16:1, 3-16:1, 4-18:1), mitochondrial membrane, EC 2.7.8.41
   CDP-diacylglycerol (1-16:0, 2-16:1) + phosphatidylglycerol (1-16:1, 2-18:1) => 2 H+ + CMP + cardiolipin (1-16:0, 2-16:1, 3-16:1, 4-18:1)  (mitochondrial membrane)
   Genes: CRD1
   Evidence: PMID 22345606
   Note: model.S(1588,1245) curated (PR #222)

300. CL synthase (1-16:1, 2-16:1, 3-16:1, 4-18:1), mitochondrial membrane, EC 2.7.8.41
   CDP-diacylglycerol (1-16:1, 2-16:1) + phosphatidylglycerol (1-16:1, 2-18:1) => 2 H+ + CMP + cardiolipin (1-16:1, 2-16:1, 3-16:1, 4-18:1)  (mitochondrial membrane)
   Genes: CRD1
   Evidence: PMID 22345606
   Note: model.S(1588,1251) curated (PR #222)

301. CL synthase (1-18:0, 2-16:1, 3-16:1, 4-18:1), mitochondrial membrane, EC 2.7.8.41
   CDP-diacylglycerol (1-18:0, 2-16:1) + phosphatidylglycerol (1-16:1, 2-18:1) => 2 H+ + CMP + cardiolipin (1-18:0, 2-16:1, 3-16:1, 4-18:1)  (mitochondrial membrane)
   Genes: CRD1
   Evidence: PMID 22345606
   Note: model.S(1588,1257) curated (PR #222)

302. CL synthase (1-18:1, 2-16:1, 3-16:1, 4-18:1), mitochondrial membrane, EC 2.7.8.41
   CDP-diacylglycerol (1-18:1, 2-16:1) + phosphatidylglycerol (1-16:1, 2-18:1) => 2 H+ + CMP + cardiolipin (1-18:1, 2-16:1, 3-16:1, 4-18:1)  (mitochondrial membrane)
   Genes: CRD1
   Evidence: PMID 22345606
   Note: model.S(1588,1263) curated (PR #222)

303. CL synthase (1-16:0, 2-18:1, 3-16:1, 4-18:1), mitochondrial membrane, EC 2.7.8.41
   CDP-diacylglycerol (1-16:0, 2-18:1) + phosphatidylglycerol (1-16:1, 2-18:1) => 2 H+ + CMP + cardiolipin (1-16:0, 2-18:1, 3-16:1, 4-18:1)  (mitochondrial membrane)
   Genes: CRD1
   Evidence: PMID 22345606
   Note: model.S(1588,1269) curated (PR #222)

304. CL synthase (1-16:1, 2-18:1, 3-16:1, 4-18:1), mitochondrial membrane, EC 2.7.8.41
   CDP-diacylglycerol (1-16:1, 2-18:1) + phosphatidylglycerol (1-16:1, 2-18:1) => 2 H+ + CMP + cardiolipin (1-16:1, 2-18:1, 3-16:1, 4-18:1)  (mitochondrial membrane)
   Genes: CRD1
   Evidence: PMID 22345606
   Note: model.S(1588,1275) curated (PR #222)

305. PG phospholipase C (1-16:1, 2-18:1), mitochondrial membrane, EC 3.1.4.-
   H2O + phosphatidylglycerol (1-16:1, 2-18:1) => 2 H+ + glycerol 3-phosphate + diglyceride (1-16:1, 2-18:1)  (mitochondrial membrane)
   Genes: PGC1
   Evidence: PMID 22345606
   Note: model.S(1588,1777) curated (PR #222)

306. CDP-diacylglycerol synthase (1-16:1, 2-16:1), mitochondrial membrane, EC 2.7.7.41
   CTP + H+ + phosphatidate (1-16:1, 2-16:1) <=> diphosphate + CDP-diacylglycerol (1-16:1, 2-16:1)  (mitochondrial membrane)
   Genes: CDS1
   Evidence: PMID 22345606

307. CDP-diacylglycerol synthase (1-18:0, 2-16:1), mitochondrial membrane, EC 2.7.7.41
   CTP + H+ + phosphatidate (1-18:0, 2-16:1) <=> diphosphate + CDP-diacylglycerol (1-18:0, 2-16:1)  (mitochondrial membrane)
   Genes: CDS1
   Evidence: PMID 22345606

308. CDP-diacylglycerol synthase (1-18:1, 2-16:1), mitochondrial membrane, EC 2.7.7.41
   CTP + H+ + phosphatidate (1-18:1, 2-16:1) <=> diphosphate + CDP-diacylglycerol (1-18:1, 2-16:1)  (mitochondrial membrane)
   Genes: CDS1
   Evidence: PMID 22345606

309. CDP-diacylglycerol synthase (1-16:0, 2-18:1), mitochondrial membrane, EC 2.7.7.41
   CTP + H+ + phosphatidate (1-16:0, 2-18:1) <=> diphosphate + CDP-diacylglycerol (1-16:0, 2-18:1)  (mitochondrial membrane)
   Genes: CDS1
   Evidence: PMID 22345606

310. CDP-diacylglycerol synthase (1-16:1, 2-18:1), mitochondrial membrane, EC 2.7.7.41
   CTP + H+ + phosphatidate (1-16:1, 2-18:1) <=> diphosphate + CDP-diacylglycerol (1-16:1, 2-18:1)  (mitochondrial membrane)
   Genes: CDS1
   Evidence: PMID 22345606

311. lysoPI acyltransferase (1-18:0, 2-16:1), ER membrane, EC 2.3.-.-
   stearoyl-CoA + sn-2-acyl-1-lysophosphatidylinositol (16:1) <=> CoA + 1-phosphatidyl-1D-myo-inositol (1-18:0, 2-16:1)  (endoplasmic reticulum membrane)
   Genes: CST26
   Evidence: PMID 22345606

312. lysoPI acyltransferase (1-18:0, 2-18:1), ER membrane, EC 2.3.-.-
   stearoyl-CoA + sn-2-acyl-1-lysophosphatidylinositol (18:1) <=> CoA + 1-phosphatidyl-1D-myo-inositol (1-18:0, 2-18:1)  (endoplasmic reticulum membrane)
   Genes: CST26
   Evidence: PMID 22345606

313. PS decarboxylase (1-16:0, 2-16:1), mitochondrial membrane, EC 4.1.1.65
   phosphatidyl-L-serine (1-16:0, 2-16:1) => CO2 + phosphatidylethanolamine (1-16:0, 2-16:1)  (mitochondrial membrane)
   Genes: PSD2 or PSD1
   Evidence: PMID 22345606
   Note: model.S(1588,1156) curated (PR #222)

314. PS decarboxylase (1-16:1, 2-16:1), mitochondrial membrane, EC 4.1.1.65
   phosphatidyl-L-serine (1-16:1, 2-16:1) => CO2 + phosphatidylethanolamine (1-16:1, 2-16:1)  (mitochondrial membrane)
   Genes: PSD2 or PSD1
   Evidence: PMID 22345606
   Note: model.S(1588,1157) curated (PR #222)

315. PS decarboxylase (1-18:0, 2-16:1), mitochondrial membrane, EC 4.1.1.65
   phosphatidyl-L-serine (1-18:0, 2-16:1) => CO2 + phosphatidylethanolamine (1-18:0, 2-16:1)  (mitochondrial membrane)
   Genes: PSD2 or PSD1
   Evidence: PMID 22345606
   Note: model.S(1588,1158) curated (PR #222)

316. PS decarboxylase (1-18:1, 2-16:1), mitochondrial membrane, EC 4.1.1.65
   phosphatidyl-L-serine (1-18:1, 2-16:1) => CO2 + phosphatidylethanolamine (1-18:1, 2-16:1)  (mitochondrial membrane)
   Genes: PSD2 or PSD1
   Evidence: PMID 22345606
   Note: model.S(1588,1159) curated (PR #222)

317. PS decarboxylase (1-16:0, 2-18:1), mitochondrial membrane, EC 4.1.1.65
   phosphatidyl-L-serine (1-16:0, 2-18:1) => CO2 + phosphatidylethanolamine (1-16:0, 2-18:1)  (mitochondrial membrane)
   Genes: PSD2 or PSD1
   Evidence: PMID 22345606
   Note: model.S(1588,1160) curated (PR #222)

318. PS decarboxylase (1-16:1, 2-18:1), mitochondrial membrane, EC 4.1.1.65
   phosphatidyl-L-serine (1-16:1, 2-18:1) => CO2 + phosphatidylethanolamine (1-16:1, 2-18:1)  (mitochondrial membrane)
   Genes: PSD2 or PSD1
   Evidence: PMID 22345606
   Note: model.S(1588,1161) curated (PR #222)

319. PS decarboxylase (1-18:0, 2-18:1), mitochondrial membrane, EC 4.1.1.65
   phosphatidyl-L-serine (1-18:0, 2-18:1) => CO2 + phosphatidylethanolamine (1-18:0, 2-18:1)  (mitochondrial membrane)
   Genes: PSD2 or PSD1
   Evidence: PMID 22345606
   Note: model.S(1588,1162) curated (PR #222)

320. PS decarboxylase (1-18:1, 2-18:1), mitochondrial membrane, EC 4.1.1.65
   phosphatidyl-L-serine (1-18:1, 2-18:1) => CO2 + phosphatidylethanolamine (1-18:1, 2-18:1)  (mitochondrial membrane)
   Genes: PSD2 or PSD1
   Evidence: PMID 22345606
   Note: model.S(1588,1163) curated (PR #222)

321. PS decarboxylase (1-16:0, 2-16:1), Golgi membrane, EC 4.1.1.65
   phosphatidyl-L-serine (1-16:0, 2-16:1) => CO2 + phosphatidylethanolamine (1-16:0, 2-16:1)  (Golgi membrane)
   Genes: PSD2 or PSD1
   Evidence: PMID 22345606
   Note: model.S(1640,1164) curated (PR #222)

322. PS decarboxylase (1-16:1, 2-16:1), Golgi membrane, EC 4.1.1.65
   phosphatidyl-L-serine (1-16:1, 2-16:1) => CO2 + phosphatidylethanolamine (1-16:1, 2-16:1)  (Golgi membrane)
   Genes: PSD2 or PSD1
   Evidence: PMID 22345606
   Note: model.S(1640,1165) curated (PR #222)

323. PS decarboxylase (1-18:0, 2-16:1), Golgi membrane, EC 4.1.1.65
   phosphatidyl-L-serine (1-18:0, 2-16:1) => CO2 + phosphatidylethanolamine (1-18:0, 2-16:1)  (Golgi membrane)
   Genes: PSD2 or PSD1
   Evidence: PMID 22345606
   Note: model.S(1640,1166) curated (PR #222)

324. PS decarboxylase (1-18:1, 2-16:1), Golgi membrane, EC 4.1.1.65
   phosphatidyl-L-serine (1-18:1, 2-16:1) => CO2 + phosphatidylethanolamine (1-18:1, 2-16:1)  (Golgi membrane)
   Genes: PSD2 or PSD1
   Evidence: PMID 22345606
   Note: model.S(1640,1167) curated (PR #222)

325. PS decarboxylase (1-16:0, 2-18:1), Golgi membrane, EC 4.1.1.65
   phosphatidyl-L-serine (1-16:0, 2-18:1) => CO2 + phosphatidylethanolamine (1-16:0, 2-18:1)  (Golgi membrane)
   Genes: PSD2 or PSD1
   Evidence: PMID 22345606
   Note: model.S(1640,1168) curated (PR #222)

326. PS decarboxylase (1-16:1, 2-18:1), Golgi membrane, EC 4.1.1.65
   phosphatidyl-L-serine (1-16:1, 2-18:1) => CO2 + phosphatidylethanolamine (1-16:1, 2-18:1)  (Golgi membrane)
   Genes: PSD2 or PSD1
   Evidence: PMID 22345606
   Note: model.S(1640,1169) curated (PR #222)

327. PS decarboxylase (1-18:0, 2-18:1), Golgi membrane, EC 4.1.1.65
   phosphatidyl-L-serine (1-18:0, 2-18:1) => CO2 + phosphatidylethanolamine (1-18:0, 2-18:1)  (Golgi membrane)
   Genes: PSD2 or PSD1
   Evidence: PMID 22345606
   Note: model.S(1640,1170) curated (PR #222)

328. PS decarboxylase (1-18:1, 2-18:1), Golgi membrane, EC 4.1.1.65
   phosphatidyl-L-serine (1-18:1, 2-18:1) => CO2 + phosphatidylethanolamine (1-18:1, 2-18:1)  (Golgi membrane)
   Genes: PSD2 or PSD1
   Evidence: PMID 22345606
   Note: model.S(1640,1171) curated (PR #222)

329. PS decarboxylase (1-16:0, 2-16:1), vacuolar membrane, EC 4.1.1.65
   phosphatidyl-L-serine (1-16:0, 2-16:1) => CO2 + phosphatidylethanolamine (1-16:0, 2-16:1)  (vacuolar membrane)
   Genes: PSD2 or PSD1
   Evidence: PMID 22345606
   Note: model.S(1658,1172) curated (PR #222)

330. PS decarboxylase (1-16:1, 2-16:1), vacuolar membrane, EC 4.1.1.65
   phosphatidyl-L-serine (1-16:1, 2-16:1) => CO2 + phosphatidylethanolamine (1-16:1, 2-16:1)  (vacuolar membrane)
   Genes: PSD2 or PSD1
   Evidence: PMID 22345606
   Note: model.S(1658,1173) curated (PR #222)

331. PS decarboxylase (1-18:0, 2-16:1), vacuolar membrane, EC 4.1.1.65
   phosphatidyl-L-serine (1-18:0, 2-16:1) => CO2 + phosphatidylethanolamine (1-18:0, 2-16:1)  (vacuolar membrane)
   Genes: PSD2 or PSD1
   Evidence: PMID 22345606
   Note: model.S(1658,1174) curated (PR #222)

332. PS decarboxylase (1-18:1, 2-16:1), vacuolar membrane, EC 4.1.1.65
   phosphatidyl-L-serine (1-18:1, 2-16:1) => CO2 + phosphatidylethanolamine (1-18:1, 2-16:1)  (vacuolar membrane)
   Genes: PSD2 or PSD1
   Evidence: PMID 22345606
   Note: model.S(1658,1175) curated (PR #222)

333. PS decarboxylase (1-16:0, 2-18:1), vacuolar membrane, EC 4.1.1.65
   phosphatidyl-L-serine (1-16:0, 2-18:1) => CO2 + phosphatidylethanolamine (1-16:0, 2-18:1)  (vacuolar membrane)
   Genes: PSD2 or PSD1
   Evidence: PMID 22345606
   Note: model.S(1658,1176) curated (PR #222)

334. PS decarboxylase (1-16:1, 2-18:1), vacuolar membrane, EC 4.1.1.65
   phosphatidyl-L-serine (1-16:1, 2-18:1) => CO2 + phosphatidylethanolamine (1-16:1, 2-18:1)  (vacuolar membrane)
   Genes: PSD2 or PSD1
   Evidence: PMID 22345606
   Note: model.S(1658,1177) curated (PR #222)

335. PS decarboxylase (1-18:0, 2-18:1), vacuolar membrane, EC 4.1.1.65
   phosphatidyl-L-serine (1-18:0, 2-18:1) => CO2 + phosphatidylethanolamine (1-18:0, 2-18:1)  (vacuolar membrane)
   Genes: PSD2 or PSD1
   Evidence: PMID 22345606
   Note: model.S(1658,1178) curated (PR #222)

336. PS decarboxylase (1-18:1, 2-18:1), vacuolar membrane, EC 4.1.1.65
   phosphatidyl-L-serine (1-18:1, 2-18:1) => CO2 + phosphatidylethanolamine (1-18:1, 2-18:1)  (vacuolar membrane)
   Genes: PSD2 or PSD1
   Evidence: PMID 22345606
   Note: model.S(1658,1179) curated (PR #222)

337. DAG kinase (1-16:0, 2-16:1), ER membrane, EC 2.7.1.174
   H+ + diglyceride (1-16:0, 2-16:1) + CTP => phosphatidate (1-16:0, 2-16:1) + CDP  (endoplasmic reticulum membrane)
   Genes: DGK1
   Evidence: PMID 22345606
   Note: model.S(1281,1204) curated (PR #222)

338. CDP-diacylglycerol synthase (1-16:0, 2-16:1), ER membrane, EC 2.7.7.41
   H+ + phosphatidate (1-16:0, 2-16:1) + CTP <=> diphosphate + CDP-diacylglycerol (1-16:0, 2-16:1)  (endoplasmic reticulum membrane)
   Genes: CDS1
   Evidence: PMID 22345606

339. PS synthase (1-16:0, 2-16:1), ER membrane, EC 2.7.8.8
   CDP-diacylglycerol (1-16:0, 2-16:1) + L-serine => 2 H+ + CMP + phosphatidyl-L-serine (1-16:0, 2-16:1)  (endoplasmic reticulum membrane)
   Genes: CHO1
   Evidence: PMID 22345606
   Note: model.S(1281,1138) curated (PR #222)

340. DAG kinase (1-16:1, 2-16:1), ER membrane, EC 2.7.1.174
   H+ + diglyceride (1-16:1, 2-16:1) + CTP => phosphatidate (1-16:1, 2-16:1) + CDP  (endoplasmic reticulum membrane)
   Genes: DGK1
   Evidence: PMID 22345606
   Note: model.S(1281,1205) curated (PR #222)

341. CDP-diacylglycerol synthase (1-16:1, 2-16:1), ER membrane, EC 2.7.7.41
   H+ + phosphatidate (1-16:1, 2-16:1) + CTP <=> diphosphate + CDP-diacylglycerol (1-16:1, 2-16:1)  (endoplasmic reticulum membrane)
   Genes: CDS1
   Evidence: PMID 22345606

342. PS synthase (1-16:1, 2-16:1), ER membrane, EC 2.7.8.8
   CDP-diacylglycerol (1-16:1, 2-16:1) + L-serine => 2 H+ + CMP + phosphatidyl-L-serine (1-16:1, 2-16:1)  (endoplasmic reticulum membrane)
   Genes: CHO1
   Evidence: PMID 22345606
   Note: model.S(1281,1139) curated (PR #222)

343. DAG kinase (1-18:0, 2-16:1), ER membrane, EC 2.7.1.174
   H+ + diglyceride (1-18:0, 2-16:1) + CTP => phosphatidate (1-18:0, 2-16:1) + CDP  (endoplasmic reticulum membrane)
   Genes: DGK1
   Evidence: PMID 22345606
   Note: model.S(1281,1206) curated (PR #222)